A KEGG organism pathway
Organism: Staphylococcus schleiferi 1360-13 (Prokaryotes > Bacteria > Bacilli > Staphylococcus)
The steps and any description are KEGG's general ones. This genome's genes are matched to them by orthology.

[Reaction sequence 1]
1. L-Serine => O-Acetyl-L-serine. L-Serine + Acetyl-CoA <=> O-Acetyl-L-serine + CoA (R00586, EC 2.3.1.30). Catalysed by serine O-acetyltransferase: LH95_10585.
2. O-Acetyl-L-serine + Hydrogen sulfide => L-Cysteine. O-Acetyl-L-serine + Hydrogen sulfide <=> L-Cysteine + Acetate (R00897, EC 2.5.1.47). Catalysed by cysteine synthase: LH95_10760.

[Further reactions]
* Thiosulfate => Tetrathionate. 2 Thiosulfate + Decylubiquinone <=> Tetrathionate + Decylubiquinol (R07177, EC 1.8.5.2). Catalysed by thiosulfate dehydrogenase (quinone) large subunit: LH95_00770, LH95_01300.
* 3'-Phosphoadenylyl sulfate => Adenylyl sulfate. 3'-Phosphoadenylyl sulfate + H2O <=> Adenylyl sulfate + Orthophosphate (R00508, EC 3.1.3.7). Catalysed by bifunctional oligoribonuclease and PAP phosphatase NrnA: LH95_05315.
* O-Succinyl-L-homoserine + Hydrogen sulfide => Succinate + L-Homocysteine. O-Succinyl-L-homoserine + Hydrogen sulfide <=> L-Homocysteine + Succinate (R01288, EC 2.5.1.48). Catalysed by cystathionine gamma-synthase: LH95_11470.
* L-Homocysteine => Hydrogen sulfide. L-Homocysteine + H2O <=> Hydrogen sulfide + Ammonia + 2-Oxobutanoate (R01283, EC 4.4.1.2). Catalysed by cystathionine gamma-lyase / homocysteine desulfhydrase: LH95_11030.
* L-Homoserine => O-Succinyl-L-homoserine. Succinyl-CoA + L-Homoserine <=> CoA + O-Succinyl-L-homoserine (R01777, EC 2.3.1.46). Catalysed by homoserine O-acetyltransferase/O-succinyltransferase: LH95_00070.
* Alkanesulfonate => Sulfite. Alkanesulfonate + Reduced FMN + Oxygen <=> Aldehyde + FMN + Sulfite + H2O (R07210, EC 1.14.14.5). Catalysed by FMN reductase: LH95_01150.
* Methanesulfonic acid => Sulfite. Methanesulfonic acid + Reduced FMN + Oxygen <=> FMN + Sulfite + H2O + Formaldehyde (R10206, EC 1.14.14.34, 1.14.14.5). Catalysed by FMN reductase: LH95_01150.

Name of this pathway: Sulfur metabolism - Staphylococcus schleiferi 1360-13
KEGG pathway ssch00920
Class: Metabolism > Energy metabolism

[Modules complete in this genome]
* Cysteine biosynthesis, serine => cysteine (M00021)
